SRR9206127.asm1 (Gibbons-Lab/2021_microbiome_course_data): PHAs Metabolism
Organism: an organism or community that the file does not name
72 reactions and 3 genes.
The model file names no subsystems; reactions are grouped by the subsystem or pathway that their identifiers have in BiGG, VMH, KEGG or MetaCyc, so a group may be only a fragment of its pathway.

- (R)-3-Hydroxyoctanoyl-[acyl-carrier protein] + CoA <-> Acyl carrier protein + (R)-Hydroxyoctanoyl-CoA in the cytosol. 3 Hydroxyacyl ACPCoA Transacylase, no gene assigned.
- (R)-Hydroxyoctanoyl-CoA <-> H2O + Trans-Oct-2-enoyl-CoA in the cytosol. 3 hydroxyacyl Coa dehydratase   3R  3 hydroxyoctanoyl CoA, no gene assigned.
- (R)-Hydroxyoctanoyl-CoA + H2O -> 3 hydroxyoctanoic acid + CoA + H+ in the cytosol. R hydroxy acyl CoA thioesterase  C80, no gene assigned.
- 3 hydroxyoctanoic acid + ATP + CoA -> (R)-Hydroxyoctanoyl-CoA + AMP + Diphosphate in the cytosol. R 3 Hydroxyacid Acyl CoA Synthetase  C80, encoded by k141_38_73 or k141_5_28.
- 3-Oxooctanoyl-CoA + H+ + NADPH <-> (R)-Hydroxyoctanoyl-CoA + NADP+ in the cytosol. 3R  3 Hydroxyacyl CoANADP oxidoreductase (EC 1.1.1.36), encoded by k141_23_20.
- ATP + (R)-3-Hydroxybutanoate + CoA -> (R)-3-Hydroxybutyryl-CoA + AMP + Diphosphate in the cytosol. R 3 Hydroxyacid Acyl CoA Synthetase  C40, encoded by k141_38_73 or k141_5_28.
- 3-Oxodecanoyl-CoA + H+ + NADPH <-> (R)-Hydroxydecanoyl-CoA + NADP+ in the cytosol. 3R  3 Hydroxyacyl CoANADP oxidoreductase (EC 1.1.1.36), encoded by k141_23_20.
- (R)-Hydroxydecanoyl-CoA + H2O -> 3 hydroxydecanoic acid + CoA + H+ in the cytosol. R hydroxy acyl CoA thioesterase  C100, no gene assigned.
- 3 hydroxydecanoic acid + ATP + CoA -> (R)-Hydroxydecanoyl-CoA + AMP + Diphosphate in the cytosol. R 3 Hydroxyacid Acyl CoA Synthetase  C100, encoded by k141_38_73 or k141_5_28.
- 3-Oxododecanoyl-CoA + H+ + NADPH <-> (R)-3-Hydroxydodecanoyl-CoA + NADP+ in the cytosol. R  Hydroxyacyl CoANADP oxidoreductase, encoded by k141_23_20.
- (R)-3-Hydroxydodecanoyl-CoA + H2O -> 3 Hydroxydodecanoic acid + CoA + H+ in the cytosol. R hydroxy acyl CoA thioesterase  C120, no gene assigned.
- 3 Hydroxydodecanoic acid + ATP + CoA -> (R)-3-Hydroxydodecanoyl-CoA + AMP + Diphosphate in the cytosol. R 3 Hydroxyacid Acyl CoA Synthetase  C120, encoded by k141_38_73 or k141_5_28.
- 3 oxo 5Z dodedecenyl CoA + H+ + NADPH <-> (R)-Hydroxydodecanoyl-5-en-CoA + NADP+ in the cytosol. R  Hydroxyacyl CoANADP oxidoreductase, encoded by k141_23_20.
- (R)-Hydroxydodecanoyl-5-en-CoA + H2O -> 3 Hydroxydodecanoic 5 en acid + CoA + H+ in the cytosol. R hydroxy acyl CoA thioesterase  C121, no gene assigned.
- 3 Hydroxydodecanoic 5 en acid + ATP + CoA -> (R)-Hydroxydodecanoyl-5-en-CoA + AMP + Diphosphate in the cytosol. R 3 Hydroxyacid Acyl CoA Synthetase  C121, encoded by k141_38_73 or k141_5_28.
- 3 oxo 6Z dodedecenyl CoA + H+ + NADPH <-> 3 hydroxy 6Z dodedecenyl CoA + NADP+ in the cytosol. R  Hydroxyacyl CoANADP oxidoreductase, encoded by k141_23_20.
- 3 hydroxy 6Z dodedecenyl CoA + H2O -> 3 Hydroxydodecanoic 6 en acid + CoA + H+ in the cytosol. R hydroxy acyl CoA thioesterase  C121d6, no gene assigned.
- 3 Hydroxydodecanoic 6 en acid + ATP + CoA -> 3 hydroxy 6Z dodedecenyl CoA + AMP + Diphosphate in the cytosol. R 3 Hydroxyacid Acyl CoA Synthetase  C121d6, encoded by k141_38_73 or k141_5_28.
- 3-Oxotetradecanoyl-CoA + H+ + NADPH <-> (R)-3-hydroxytetradecanoyl-coa + NADP+ in the cytosol. 3R  3 Hydroxyacyl CoANADP oxidoreductase (EC 1.1.1.36), encoded by k141_23_20.
- (R)-3-hydroxytetradecanoyl-coa + H2O -> 3 Hydroxytetradecanoic acid + CoA + H+ in the cytosol. R hydroxy acyl CoA thioesterase  C140, no gene assigned.
- 3 Hydroxytetradecanoic acid + ATP + CoA -> (R)-3-hydroxytetradecanoyl-coa + AMP + Diphosphate in the cytosol. R 3 Hydroxyacid Acyl CoA Synthetase  C140, encoded by k141_38_73 or k141_5_28.
- 3 oxo 5Z tetradecenyl CoA + H+ + NADPH <-> 3 hydroxy 5Z tetradecenyl CoA + NADP+ in the cytosol. R  Hydroxyacyl CoANADP oxidoreductase, encoded by k141_23_20.
- 3 hydroxy 5Z tetradecenyl CoA + H2O -> 3 hydroxy 5Z tetradecenic acid + CoA + H+ in the cytosol. R hydroxy acyl CoA thioesterase  C141, no gene assigned.
- 3 hydroxy 5Z tetradecenic acid + ATP + CoA -> 3 hydroxy 5Z tetradecenyl CoA + AMP + Diphosphate in the cytosol. R 3 Hydroxyacid Acyl CoA Synthetase  C141, encoded by k141_38_73 or k141_5_28.
- 3 oxo 7Z tetradecenyl CoA + H+ + NADPH <-> (R)-3-hydroxy-cis-myristol-7-eoyl-CoA + NADP+ in the cytosol. R  Hydroxyacyl CoANADP oxidoreductase, encoded by k141_23_20.
- (R)-3-hydroxy-cis-myristol-7-eoyl-CoA + H2O -> 3 hydroxy cis myristol 7 en + CoA + H+ in the cytosol. R hydroxy acyl CoA thioesterase  C141, no gene assigned.
- 3 hydroxy cis myristol 7 en + ATP + CoA -> (R)-3-hydroxy-cis-myristol-7-eoyl-CoA + AMP + Diphosphate in the cytosol. R 3 Hydroxyacid Acyl CoA Synthetase  C141, encoded by k141_38_73 or k141_5_28.
- 3 oxo 5Z 8Z tetradec dienyl CoA + H+ + NADPH <-> 3 hydroxy 5Z 8Z tetradecedienyl CoA + NADP+ in the cytosol. R  Hydroxyacyl CoANADP oxidoreductase, encoded by k141_23_20.
- 3 hydroxy 5Z 8Z tetradecedienyl CoA + H2O -> 3 hydroxy 5Z 8Z tetradecedienic acid + CoA + H+ in the cytosol. R hydroxy acyl CoA thioesterase  C142, no gene assigned.
- 3 hydroxy 5Z 8Z tetradecedienic acid + ATP + CoA -> 3 hydroxy 5Z 8Z tetradecedienyl CoA + AMP + Diphosphate in the cytosol. R 3 Hydroxyacid Acyl CoA Synthetase  C142, encoded by k141_38_73 or k141_5_28.
- 3-Oxohexanoyl-CoA + H+ + NADPH <-> (R)-Hydroxyhexanoyl-CoA + NADP+ in the cytosol. 3R  3 Hydroxyacyl CoANADP oxidoreductase (EC 1.1.1.36), encoded by k141_23_20.
- (R)-Hydroxyhexanoyl-CoA + H2O -> 3 hydroxyhexanoic acid + CoA + H+ in the cytosol. R hydroxy acyl CoA thioesterase  C60, no gene assigned.
- 3 hydroxyhexanoic acid + ATP + CoA -> (R)-Hydroxyhexanoyl-CoA + AMP + Diphosphate in the cytosol. R 3 Hydroxyacid Acyl CoA Synthetase  C60, encoded by k141_38_73 or k141_5_28.
- 3 oxoheptanoyl CoA + H+ + NADPH <-> 3 Hydroxyheptanoyl CoA + NADP+ in the cytosol. 3R  3 Hydroxyacyl CoANADP oxidoreductase, encoded by k141_23_20.
- 3 Hydroxyheptanoyl CoA + H2O -> 3 hydroxyheptanoic acid + CoA + H+ in the cytosol. R hydroxy acyl CoA thioesterase  C70, no gene assigned.
- 3 hydroxyheptanoic acid + ATP + CoA -> 3 Hydroxyheptanoyl CoA + AMP + Diphosphate in the cytosol. R 3 Hydroxyacid Acyl CoA Synthetase  C70, encoded by k141_38_73 or k141_5_28.
- 3 Oxononanoyl CoA + H+ + NADPH <-> 3 Hydroxynonanoyl CoA + NADP+ in the cytosol. 3R  3 Hydroxyacyl CoANADP oxidoreductase, encoded by k141_23_20.
- 3 Hydroxynonanoyl CoA + H2O -> 3 hydroxynonanoic acid + CoA + H+ in the cytosol. R hydroxy acyl CoA thioesterase  C90, no gene assigned.
- 3 hydroxynonanoic acid + ATP + CoA -> 3 Hydroxynonanoyl CoA + AMP + Diphosphate in the cytosol. R 3 Hydroxyacid Acyl CoA Synthetase  C90, encoded by k141_38_73 or k141_5_28.
- 3 Oxophenyldecanoyl CoA + H+ + NADPH <-> 3 Hydroxyphenyldecanoyl CoA + NADP+ in the cytosol. R  Hydroxyacyl CoANADP oxidoreductase, encoded by k141_23_20.
- 3 Hydroxyphenyldecanoyl CoA + H2O -> 3 Hydroxy 10 phenyldecanoic acid + CoA + H+ in the cytosol. R hydroxy phenyl acyl CoA thioesterase  Phenyl C100, no gene assigned.
- 3 Hydroxy 10 phenyldecanoic acid + ATP + CoA -> 3 Hydroxyphenyldecanoyl CoA + AMP + Diphosphate in the cytosol. R 3 Hydroxyacid Acyl CoA Synthetase  Phenyl C100, encoded by k141_38_73.
- 3 Oxophenylbutanoyl CoA + H+ + NADPH <-> 3 Hydroxyphenylbutanoyl CoA + NADP+ in the cytosol. R  Hydroxyacyl CoANADP oxidoreductase, encoded by k141_23_20.
- 3 Hydroxyphenylbutanoyl CoA + H2O -> 3 Hydroxyphenylbutanoic acid + CoA + H+ in the cytosol. R hydroxy phenyl acyl CoA thioesterase  Phenyl C40, no gene assigned.
- 3 Hydroxyphenylbutanoic acid + ATP + CoA -> 3 Hydroxyphenylbutanoyl CoA + AMP + Diphosphate in the cytosol. R 3 Hydroxyacid Acyl CoA Synthetase  Phenyl C40, encoded by k141_38_73.
- 3 Oxophenylpentanoyl CoA + H+ + NADPH <-> 3 Hydroxyphenylpentanoyl CoA + NADP+ in the cytosol. R  Hydroxyacyl CoANADP oxidoreductase, encoded by k141_23_20.
- 3 Hydroxyphenylpentanoyl CoA + H2O -> 3 Hydroxy 5 phenylpentanoic acic + CoA + H+ in the cytosol. R hydroxy phenyl acyl CoA thioesterase  Phenyl C50, no gene assigned.
- 3 Hydroxy 5 phenylpentanoic acic + ATP + CoA -> 3 Hydroxyphenylpentanoyl CoA + AMP + Diphosphate in the cytosol. R 3 Hydroxyacid Acyl CoA Synthetase  Phenyl C50, encoded by k141_38_73.
- 3 Oxophenylhexanoyl CoA + H+ + NADPH <-> 3 Hydroxyphenylhexanoyl CoA + NADP+ in the cytosol. R  Hydroxyacyl CoANADP oxidoreductase, encoded by k141_23_20.
- 3 Hydroxyphenylhexanoyl CoA + H2O -> 3 Hydroxy 6 phenylhexanoic acid + CoA + H+ in the cytosol. R hydroxy phenyl acyl CoA thioesterase  Phenyl C60, no gene assigned.
- 3 Hydroxy 6 phenylhexanoic acid + ATP + CoA -> 3 Hydroxyphenylhexanoyl CoA + AMP + Diphosphate in the cytosol. R 3 Hydroxyacid Acyl CoA Synthetase  Phenyl C60, encoded by k141_38_73.
- 3 Oxophenylheptanoyl CoA + H+ + NADPH <-> 3 Hydroxyphenylheptanoyl CoA + NADP+ in the cytosol. R  Hydroxyacyl CoANADP oxidoreductase, encoded by k141_23_20.
- 3 Hydroxyphenylheptanoyl CoA + H2O -> 3 Hydroxy 7 phenylheptanoic acid + CoA + H+ in the cytosol. R hydroxy phenyl acyl CoA thioesterase  Phenyl C70, no gene assigned.
- 3 Hydroxy 7 phenylheptanoic acid + ATP + CoA -> 3 Hydroxyphenylheptanoyl CoA + AMP + Diphosphate in the cytosol. R 3 Hydroxyacid Acyl CoA Synthetase  Phenyl C70, encoded by k141_38_73.
- 3 Oxophenyloctanoyl CoA + H+ + NADPH <-> 3 Hydroxyphenyloctanoyl CoA + NADP+ in the cytosol. R  Hydroxyacyl CoANADP oxidoreductase, encoded by k141_23_20.
- 3 Hydroxyphenyloctanoyl CoA + H2O -> 3 Hydroxy 8 phenyloctanoic acid + CoA + H+ in the cytosol. R hydroxy phenyl acyl CoA thioesterase  Phenyl C80, no gene assigned.
- 3 Hydroxy 8 phenyloctanoic acid + ATP + CoA -> 3 Hydroxyphenyloctanoyl CoA + AMP + Diphosphate in the cytosol. R 3 Hydroxyacid Acyl CoA Synthetase  Phenyl C80, encoded by k141_38_73.
- 3 Oxophenylnonanoyl CoA + H+ + NADPH <-> 3 Hydroxyphenylnonanoyl CoA + NADP+ in the cytosol. R  Hydroxyacyl CoANADP oxidoreductase, encoded by k141_23_20.
- 3 Hydroxyphenylnonanoyl CoA + H2O -> 3 Hydroxy 9 phenylnonanoic acid + CoA + H+ in the cytosol. R hydroxy phenyl acyl CoA thioesterase  Phenyl C90, no gene assigned.
- 3 Hydroxy 9 phenylnonanoic acid + ATP + CoA -> 3 Hydroxyphenylnonanoyl CoA + AMP + Diphosphate in the cytosol. R 3 Hydroxyacid Acyl CoA Synthetase  Phenyl C90, encoded by k141_38_73.
- 3 Oxo 6 acetylthiohexanoyl CoA + H+ + NADPH <-> 3 Hydroxy 6 acetylthiohexanoyl CoA + NADP+ in the cytosol. R  Hydroxyacyl CoANADP oxidoreductase, encoded by k141_23_20.
- 3 Hydroxy 6 acetylthiohexanoyl CoA + H2O -> 3 Hydroxy 6acetylthiohexanoic acid + CoA + H+ in the cytosol. R hydroxy acetylthio acyl CoA thioesterase  Acetylthio C60, no gene assigned.
- 3 Hydroxy 6acetylthiohexanoic acid + ATP + CoA -> 3 Hydroxy 6 acetylthiohexanoyl CoA + AMP + Diphosphate in the cytosol. R 3 Hydroxyacid Acyl CoA Synthetase  Acetylthio C60, encoded by k141_38_73.
- 3 Hydroxy 4Z decenic acid + ATP + CoA -> 3 Hydroxy 4Z decenoyl CoA + AMP + Diphosphate in the cytosol. R 3 Hydroxyacid Acyl CoA Synthetase  C101, encoded by k141_38_73 or k141_5_28.
- 3 Hydroxy 4Z decenoyl CoA + H2O -> 3 Hydroxy 4Z decenic acid + CoA + H+ in the cytosol. R hydroxy phenyl acyl CoA thioesterase  C101, no gene assigned.
- 3 Hydroxyhexadecanoic acid + ATP + CoA -> 3 Hydroxyhexadecanoyl CoA + AMP + Diphosphate in the cytosol. R 3 Hydroxyacid Acyl CoA Synthetase  C160, encoded by k141_38_73 or k141_5_28.
- 3 Hydroxyhexadecanoyl CoA + H2O -> 3 Hydroxyhexadecanoic acid + CoA + H+ in the cytosol. R hydroxy acyl CoA thioesterase  C160, no gene assigned.
- 3 Hydroxypentanoic acid + ATP + CoA -> 3 Hydroxpypentoyl CoA + AMP + Diphosphate in the cytosol. R 3 Hydroxyacid Acyl CoA Synthetase  C50, encoded by k141_38_73 or k141_5_28.
- 3 Hydroxpypentoyl CoA <-> H2O + Pent-2-enoyl-CoA in the cytosol. 3 hydroxyacyl Coa dehydratase   3R  3 hydroxypentanoyl CoA, no gene assigned.
- 3 Hydroxpypentoyl CoA + H2O -> 3 Hydroxypentanoic acid + CoA + H+ in the cytosol. R hydroxy acyl CoA thioesterase  C50, no gene assigned.
- 3 Hydroxy 4 acetylthiobutanoic acid + ATP + CoA -> 3 Hydroxy 4 acetylthiobutanyl CoA + AMP + Diphosphate in the cytosol. R 3 Hydroxyacid Acyl CoA Synthetase  Acetylthio C40, encoded by k141_38_73.
- 3 Hydroxy 4 acetylthiobutanyl CoA + H2O -> 3 Hydroxy 4 acetylthiobutanoic acid + CoA + H+ in the cytosol. R hydroxy acetylthio acyl CoA thioesterase  Acetylthio C40, no gene assigned.